SRR9205534.asm1 (Gibbons-Lab/2021_microbiome_course_data): Phenylalanine, tyrosine and tryptophan biosynthesis
Organism: an organism or community that the file does not name
3 reactions and 2 genes.
The model file names no subsystems; reactions are grouped by the subsystem or pathway that their identifiers have in BiGG, VMH, KEGG or MetaCyc, so a group may be only a fragment of its pathway.

- L-Arogenate + NAD+ → CO2 + H+ + NADH + L-Tyrosine in the cytosol. ARNO, encoded by k141_11_19.
- NADP+ + Quinate ⇌ 3-Dehydroquinate + H+ + NADPH in the cytosol. Quinate dehydrogenase  NADP, encoded by k141_45_40.
- Chorismate + Ammonium → Anthranilate + H2O + H+ + Pyruvate in the cytosol. Anthranilate synthase 2 (EC 4.1.3.27), no gene assigned. KEGG R00985; MetaNetX MNXR95844.